# Cardiolipin Biosynthesis CL(10:0/12:0/i-13:0/23:0) (SMP0598630)

Organism: Rattus norvegicus
Category: Metabolite Pathway / Metabolic
Propagated by homology from SMP0176796

## Summary
Cardiolipin (CL) is an important component of the inner mitochondrial membrane where it constitutes about 20% of the total lipid composition. It is essential for the optimal function of numerous enzymes that are involved in mitochondrial energy metabolism (Wikipedia). Cardiolipin biosynthesis occurs mainly in the mitochondria, but there also exists an alternative synthesis route for CDP-diacylglycerol that takes place in the endoplasmic reticulum. This second route may supplement this pathway. All membrane-localized enzymes are coloured dark green in the image. First, dihydroxyacetone phosphate (or glycerone phosphate) from glycolysis is used by the cytosolic enzyme glycerol-3-phosphate dehydrogenase [NAD(+)] to synthesize sn-glycerol 3-phosphate. Second, the mitochondrial outer membrane enzyme glycerol-3-phosphate acyltransferase esterifies an acyl-group to the sn-1 position of sn-glycerol 3-phosphate to form 1-acyl-sn-glycerol 3-phosphate (lysophosphatidic acid or LPA). Third, the enzyme 1-acyl-sn-glycerol-3-phosphate acyltransferase converts LPA into phosphatidic acid (PA or 1,2-diacyl-sn-glycerol 3-phosphate) by esterifying an acyl-group to the sn-2 position of the glycerol backbone. PA is then transferred to the inner mitochondrial membrane to continue cardiolipin synthesis. Fourth, magnesium-dependent phosphatidate cytidylyltransferase catalyzes the conversion of PA into CDP-diacylglycerol. Fifth, CDP-diacylglycerol--glycerol-3-phosphate 3-phosphatidyltransferase synthesizes phosphatidylglycerophosphate (PGP). Sixth, phosphatidylglycerophosphatase and protein-tyrosine phosphatase dephosphorylates PGP to form phosphatidylglycerol (PG). Last, cardiolipin synthase catalyzes the synthesis of cardiolipin by transferring a phosphatidyl group from a second CDP-diacylglycerol to PG. It requires a divalent metal cation cofactor.

## References
PMID 15057822, PMID 22673903, PMID 15489334, PMID 15632090